Pathway: Teichoic acid biosynthesis - Vibrio cholerae O1 2010EL-1786
KEGG pathway vce00552
Organism: Vibrio cholerae O1 2010EL-1786 (Prokaryotes > Bacteria > other Gammaproteobacteria > Vibrio)
Derived from the reference map by orthology, which does not show that the pathway is active here.
Class: Metabolism > Glycan biosynthesis and metabolism

Teichoic acids (TAs) are a class of cell surface glycopolymers found in the cell wall of Gram-positive bacteria. They are anionic polymers consisting of glycerol phosphate (GroP) or ribitol phosphate (RboP) repeat units linked by phosphodiester bonds. There are two types of teichoic acids: wall teichoic acid (WTA), which is attached to peptidoglycan by a disaccharide linkage unit, and lipoteichoic acid (LTA), which is attached to the plasma membrane by the Glc-DAG anchor. The repat units of both WTA and LTA may further be modified by glycosyl residues and/or D-alanine esters, generating structural variations.

## Reactions
- di-trans,poly-cis-Undecaprenyl diphosphate => di-trans,poly-cis-Undecaprenyl phosphate. di-trans,poly-cis-Undecaprenyl diphosphate + H2O <=> di-trans,poly-cis-Undecaprenyl phosphate + Orthophosphate (R05627, EC 3.6.1.27). Catalysed by undecaprenyl-diphosphatase: uppP (Vch1786_I2832); undecaprenyl-diphosphatase: Vch1786_I1977.
- UDP-N-acetyl-alpha-D-glucosamine => UDP-2-acetamido-4-dehydro-2,6-dideoxyglucose. UDP-N-acetyl-alpha-D-glucosamine <=> UDP-2-acetamido-4-dehydro-2,6-dideoxyglucose + H2O (R10266, EC 4.2.1.135). Catalysed by UDP-N-acetylglucosamine 4,6-dehydratase: rfbU (Vch1786_I2542).

## Compounds on the reference map, across all species
UDP-N-acetyl-alpha-D-glucosamine; Choline; D-Alanine; CDP-choline; Phosphatidylglycerol; CDP-glycerol; Choline phosphate; 1,2-Diacyl-sn-glycerol; CDP-ribitol; di-trans,poly-cis-Undecaprenyl diphosphate; UDP-2-acetamido-4-dehydro-2,6-dideoxyglucose; di-trans,poly-cis-Undecaprenyl phosphate; N-Acetyl-beta-D-mannosaminyl-(1->4)-N-acetyl-alpha-D-glucosaminyl-diphospho-ditrans,octacis-undecaprenol; UDP-D-glucose; UDP-D-galactose; UDP-N-acetyl-D-glucosamine; UDP-N-acetyl-D-galactosamine; UDP-N-acetyl-D-mannosamine; beta-GlcNAc-P-undecaprenol; N-Acetyl-alpha-D-glucosaminyl-diphospho-ditrans,octacis-undecaprenol; 4-O-[(2R)-1-Glycerophospho]-N-acetyl-beta-D-mannosaminyl-(1->4)-N-acetyl-alpha-D-glucosaminyl-diphospho-ditrans,octacis-undecaprenol; PolyGroP-WTA; alpha-Glycosylated WTA; Und-PP-GlcNAc-ManNAc-GroP-RboP; PolyRboP-WTA; beta-Glycosylated WTA; (Ala)1 (Glc)1 (GlcNAc)1 (Gro)1 (ManNAc)1 (Rib-ol)2 (*)1 (P)3 (PP-Und)1; (GlcNAc)1 (Gro)2 (ManNAc)1 (P)2 (PP-Und)1; (GlcNAc)1 (Gro)2 (ManNAc)1 (Rib-ol)1 (*)1 (P)3 (PP-Und)1; alpha-O-GlcNAcylated WTA; (Ala)1 (GlcNAc)2 (Gro)2 (ManNAc)1 (Rib-ol)1 (*)1 (P)3 (PP-Und)1; beta-O-GlcNAcylated WTA; (Ala)1 (GlcNAc)2 (Gro)2 (ManNAc)1 (Rib-ol)1 (*)1 (P)3 (PP-Und)1; (GlcNAc)2 (Gro)2 (ManNAc)1 (Rib-ol)1 (*)1 (P)3 (PP-Und)1; (Ala)1 (GlcNAc)2 (Gro)2 (ManNAc)1 (Rib-ol)1 (*)1 (P)3 (PP-Und)1; (Ala)1 (Glc)1 (GlcNAc)1 (Gro)2 (ManNAc)1 (*)1 (P)2 (PP-Und)1; beta-Glc-DAG; Glc2-DAG; GroP-Glc2DAG; Polyglycerolphosphate lipoteichoic acid; (DAG)1 (Glc)2 (GlcNAc)1 (Gro)2 (*)1 (P)2; (Ala)1 (DAG)1 (Glc)2 (GlcNAc)1 (Gro)2 (*)1 (P)2; alpha-Glc-DAG; GalGlc-DAG; GroP-Gal-Glc-DAG; Polyglycerolphosphate lipoteichoic acid; Und-P-Gal; (DAG)1 (Gal)2 (Glc)1 (Gro)2 (*)1 (P)2; (Ala)1 (DAG)1 (Gal)2 (Glc)1 (Gro)2 (*)1 (P)2; UDP-AATGal; (FucNAc4N)1 (PP-Und)1; (FucNAc4N)1 (Glc)1 (PP-Und)1; (FucNAc4N)1 (Glc)1 (Rib-ol)1 (P)1 (PP-Und)1; (FucNAc4N)1 (GalNAc)1 (Glc)1 (Rib-ol)1 (P)1 (PP-Und)1; (FucNAc4N)1 (GalNAc)2 (Glc)1 (Rib-ol)1 (P)1 (PP-Und)1; (Cho)1 (FucNAc4N)1 (GalNAc)2 (Glc)1 (Rib-ol)1 (P)2 (PP-Und)1; (Cho)2 (FucNAc4N)1 (GalNAc)2 (Glc)1 (Rib-ol)1 (P)3 (PP-Und)1; (Cho)4 (FucNAc4N)2 (GalNAc)4 (Glc)2 (Rib-ol)2 (*)1 (P)6 (PP-Und)1; (Cho)4 (DAG)1 (FucNAc4N)2 (GalNAc)4 (Glc)3 (Rib-ol)2 (*)1 (P)6

## Related pathways
- Glycerolipid metabolism; Terpenoid backbone biosynthesis
